Gut microbiome atlas model msp_0639: Fructose and mannose metabolism
Organism: Faecalibacterium prausnitzii 6 (metagenomic species pangenome msp_0639)
4 reactions.
The model file names no subsystems; reactions are grouped by the subsystem or pathway that their identifiers have in BiGG, VMH, KEGG or MetaCyc, so a group may be only a fragment of its pathway.

- L-Fuculose1-phosphate <-> Glycerone-phosphate + L-Lactaldehyde in the cytosol. L-Fuculose-1-phosphate lactaldehyde-lyase (EC 4.1.2.17), no gene assigned.
- H+ + D-Fructose + Protein N-pros-phosphohistidine -> D-fructose-1-phosphate + Protein histidine in the cytosol. Protein-N(pai)-phosphohistidine:sugar N(pai)-phosphotransferase (EC 2.7.1.69), no gene assigned.
- ATP + D-fructose-1-phosphate -> ADP + D-fructose-1,6-bisphosphate in the cytosol. ATP:D-fructose-1-phosphate 6-phosphotransferase (EC 2.7.1.56), no gene assigned.
- D-fructose-1-phosphate -> Glycerone-phosphate + D-Glyceraldehyde in the cytosol. D-Fructose 1-phosphate D-glyceraldehyde-3-phosphate-lyase (EC 4.1.2.13), no gene assigned.